One subsystem of workspaceWorkingMsiModel25Aug (franciscozorrilla/Chalmers-iGEM2018), a genome-scale metabolic model of an organism or community that the file does not name: 9 reactions.

reaction | equation | compartment | EC | gene rule | PMID
HMR_0709 | H2O + palmitoyl-CoA => CoA + palmitate | system | 3.1.2.2, 3.1.2.22 | - | -
HMR_2172 | dodecanoyl-[ACP] + H2O => [ACP] + lauric acid | system | 3.1.2.14, 3.1.2.21 | - | -
HMR_2150 | [ACP] + acetyl-CoA => acetyl-[ACP] + CoA | system | 2.3.1.85 | - | -
HMR_2151 | [ACP] + malonyl-CoA => CoA + malonyl-[ACP] | system | 2.3.1.85, 2.3.1.39 | - | -
HMR_2177 | H2O + tetradecanoyl-[ACP] => [ACP] + myristic acid | system | 3.1.2.14, 3.1.2.21 | - | -
HMR_2182 | H2O + hexadecanoyl-[ACP] => [ACP] + palmitate | system | 3.1.2.14, 3.1.2.21 | - | -
HMR_2248 | H2O + tridecanoyl-[ACP] => [ACP] + tridecylic acid | system | 3.1.2.14, 3.1.2.21 | - | -
HMR_2253 | H2O + pentadecanoyl-[ACP] => [ACP] + pentadecylic acid | system | 3.1.2.14, 3.1.2.21 | - | -
HMR_2258 | H2O + heptadecanoyl-[ACP] => [ACP] + margaric acid | system | 3.1.2.14, 3.1.2.21 | - | -

Subsystem: Fatty acid transfer reactions